KDO2-Lipid A biosynthesis in Wigglesworthia glossinidia endosymbiont of Glossina brevipalpis
Subsystem of Wigglesworthia glossinidia endosymbiont of Glossina brevipalpis SEED model (ModelSEED/ProjectNotebooks), a genome-scale metabolic model of Wigglesworthia glossinidia endosymbiont of Glossina brevipalpis. It holds 11 reactions and 10 genes.

reaction | equation | compartment | EC | gene rule | PMID
rxn02405: CTP:3-deoxy-D-manno-octulosonate cytidylyltransferase | CTP + KDO => PPi + CMP-KDO | cytosol | 2.7.7.38 | peg.249 | -
rxn03439: 3-deoxy-D-manno-octulosonic acid transferase | CMP-KDO + KDO-lipid IV(A) <=> CMP + kdo2-lipid iva | cytosol | 2.-.-.- | peg.288 | -
rxn03182: 3-deoxy-D-manno-octulosonic acid transferase | CMP-KDO + Lipid IV(A) <=> CMP + KDO-lipid IV(A) | cytosol | 2.-.-.- | peg.288 | -
rxn06729: (R)-3-Hydroxytetradecanoly-[acyl-carrier-protein]:UDP-N-acetyl- | UDP-N-acetylglucosamine + HMA => UDP-3-O-(beta-hydroxymyristoyl)-N-acetylglucosamine + ACP | cytosol | 2.3.1.129 | peg.379 | -
rxn03146: UDP-3-O-acetylglucosamine deacetylase | H2O + UDP-3-O-(beta-hydroxymyristoyl)-N-acetylglucosamine <=> Acetate + UDP-3-O-(beta-hydroxymyristoyl)-D-glucosamine | cytosol | 3.5.1.- | peg.199 | -
rxn06723: UDP-3-O-(3-hydroxymyristoyl)glucosamine acyltransferase | UDP-3-O-(beta-hydroxymyristoyl)-D-glucosamine + HMA => H+ + UDP-2,3-bis(3-hydroxytetradecanoyl)glucosamine + ACP | cytosol | 2.3.1.- | peg.380 | -
rxn03130: UDP-2,3-bis(3-hydroxytetradecanoyl)glucosamine diphosphatase | H2O + UDP-2,3-bis(3-hydroxytetradecanoyl)glucosamine => UMP + Lipid X | cytosol | 3.6.1.- | peg.242 | -
rxn03159: UDP-2,3-bis(3-hydroxytetradecanoyl)-beta-D-glucosamine:2,3-bis-(3- | UDP-2,3-bis(3-hydroxytetradecanoyl)glucosamine + Lipid X <=> UDP + Lipid A disaccharide | cytosol | 2.4.1.182 | peg.378 | -
rxn03181: ATP:2,3,2',3'-tetrakis(3-hydroxytetradecanoyl)-D-glucosaminyl-beta- | ATP + Lipid A disaccharide <=> ADP + Lipid IV(A) | cytosol | 2.7.1.130 | peg.251 | -
rxn01117: D-Arabinose-5-phosphate ketol-isomerase | D-Arabinose5-phosphate <=> D-Ribulose5-phosphate | cytosol | 5.3.1.13 | peg.325 | -
rxn02331: 2-Dehydro-3-deoxy-D-octonate-8-phosphate | H2O + Phosphoenolpyruvate + D-Arabinose5-phosphate => Phosphate + H+ + 3-Deoxy-D-manno-octulosonate8-phosphate | cytosol | 2.5.1.55 | peg.341 | -

Genes: peg.249, peg.242, peg.379, peg.288, peg.251, peg.199, peg.378, peg.325, peg.341, peg.380